Organism: Saccharomyces cerevisiae S288C
Source: YMDB

## Reactions of these enzymes among the pathway's metabolites
1. PA(15:1(9Z)/15:1(9Z)) + Hydrogen Ion + Cytidine triphosphate => Pyrophosphate + CDP-DG(15:1(9Z)/15:1(9Z)); enzyme: Phosphatidate cytidylyltransferase (CDS1), Phosphatidate cytidylyltransferase, mitochondrial (TAM41)
2. CDP-DG(15:1(9Z)/15:1(9Z)) + Glycerol 3-phosphate => PGP(15:1(9Z)/15:1(9Z)) + Hydrogen Ion + Cytidine monophosphate; enzyme: CDP-diacylglycerol--glycerol-3-phosphate 3-phosphatidyltransferase (PGS1)
3. PGP(15:1(9Z)/15:1(9Z)) + Water => Phosphate + PG(15:1(9Z)/15:1(9Z)); enzyme: Phosphatidylglycerophosphatase GEP4, mitochondrial (GEP4)
4. PG(15:1(9Z)/15:1(9Z)) + CDP-DG(18:1(9Z)/22:0) => Cytidine monophosphate + Hydrogen Ion + CL(15:1(9Z)/15:1(9Z)/18:1(9Z)/22:0); enzyme: Cardiolipin synthase (CRD1)
5. CL(15:1(9Z)/15:1(9Z)/18:1(9Z)/22:0) => 1-MLCL(0:0/16:0/16:0/16:0); enzyme: Cld1p (N1P9W4)
6. 2-MLCL(16:0/16:0/16:0/0:0) => CL(15:1(9Z)/15:1(9Z)/18:1(9Z)/22:0); enzyme: Taz1p (N1NWI7)

## Proteins
Probable 1-acyl-sn-glycerol-3-phosphate acyltransferase (SLC1, YDL052C, P33333); Glycerol-3-phosphate O-acyltransferase 1 (GPT1, YBL011W, P32784); Glycerol-3-phosphate O-acyltransferase 2 (GPT2, YKR067W, P36148); Lysophospholipid acyltransferase (ALE1, YOR175C, Q08548); CDP-diacylglycerol--glycerol-3-phosphate 3-phosphatidyltransferase (PGS1, YCL004W, P25578); Phosphatidate cytidylyltransferase (CDS1, YBR029C, P38221); Cardiolipin synthase (CRD1, YDL142C, Q07560); Lipase 5 (TGL5, YOR081C, Q12043); Lipase 4 (TGL4, YKR089C, P36165); Phosphatidylglycerophosphatase GEP4, mitochondrial (GEP4, YHR100C, P38812); Taz1p (N1NWI7); Cld1p (N1P9W4); Mitochondrial distribution and morphology protein 35 (MDM35, YKL053C-A, O60200); Mitochondrial distribution and morphology protein 10 (MDM10, YAL010C, P18409); Maintenance of mitochondrial morphology protein 1 (MMM1, YLL006W, P41800); Mitochondrial distribution and morphology protein 34 (MDM34, YGL219C, P53083); Phosphatidate cytidylyltransferase, mitochondrial (TAM41, YGR046W, P53230); Protein UPS1, mitochondrial (UPS1, YLR193C, Q05776); Lysophosphatidic acid:oleoyl-CoA acyltransferase 1 (LOA1, YPR139C, Q06508); Mitochondrial distribution and morphology protein 12 (MDM12, YOL009C, Q92328)

## Metabolites
Coenzyme A; Glycerol 3-phosphate; Pyrophosphate; LPA(16:0/0:0); Cytidine triphosphate; Palmityl-CoA; Dihydroxyacetone phosphate; Cytidine monophosphate; NADPH; NADP; hexadec-2-enoyl-CoA; palmitoyl-CoA; hydron; water; phosphate; PA(16:0/16:1(9Z)); CL(15:1(9Z)/15:1(9Z)/18:1(9Z)/22:0); 1-MLCL(0:0/16:0/16:0/16:0); 2-MLCL(16:0/16:0/16:0/0:0); CDP-DG(15:1(9Z)/15:1(9Z)); CDP-DG(18:1(9Z)/22:0); PA(15:1(9Z)/15:1(9Z)); PGP(15:1(9Z)/15:1(9Z)); PG(15:1(9Z)/15:1(9Z)); Glycerone phosphate

Pathway: Cardiolipin Biosynthesis CL(15:1(9Z)/15:1(9Z)/18:1(9Z)/22:0) (PW012299)